Phenylpropanoid biosynthesis in Staphylococcus epidermidis FRI909
Subsystem of AGORA2 Staphylococcus epidermidis FRI909, a genome-scale metabolic model of Staphylococcus epidermidis FRI909, version 2.01. It holds 4 reactions and 2 genes.

reaction | equation | compartment | EC | gene rule | PMID
CALDHOR: Coniferyl aldehyde:NADP oxidoreductase | Coniferaldehyde + H2O + NADP+ ⇌ Ferulate + 2 H+ + NADPH | cytosol | - | WP_002457801.1 or GSEF_RS06430 | -
CALDOR: Coniferyl aldehyde:NAD oxidoreductase | Coniferaldehyde + H2O + NAD+ ⇌ Ferulate + 2 H+ + NADH | cytosol | - | WP_002457801.1 or GSEF_RS06430 | -
SALDOR: sinapoyl aldehyde:NADP oxidoreductase | H2O + NADP+ + Sinapaldehyde ⇌ 2 H+ + NADPH + Sinapate | cytosol | - | GSEF_RS06430 or WP_002457801.1 | -
SPLALDOR: sinapoyl aldehyde:NAD oxidoreductase | H2O + NAD+ + Sinapaldehyde ⇌ 2 H+ + NADH + Sinapate | cytosol | - | GSEF_RS06430 or WP_002457801.1 | -

Genes: WP_002457801.1, GSEF_RS06430